Chlorocyclohexane and chlorobenzene degradation in Enterobacter asburiae
Subsystem of 61645.240 (emmamglass/ProbioticsAndWomensHealth), a genome-scale metabolic model of Enterobacter asburiae. It holds 11 reactions and 4 genes.
The model file names no subsystems; reactions are grouped by the subsystem or pathway that their identifiers have in BiGG, VMH, KEGG or MetaCyc, so a group may be only a fragment of its pathway.
Gene identifiers with a prefix, such as bve:AK36_4330, appear to be sequence matches in KEGG and can belong to other species.

1. Chloroacetic acid halidohydrolase (rxn03599_c), EC 3.8.1.2, 3.8.1.3
   Chloroacetic acid + H2O <-> H+ + Cl- + Glycolate  (cytosol)
   Genes: bve:AK36_4330

2. LINB2-RXN (rxn20041_c), EC 3.8.1.5
   2,4,5-Trichloro-2,5-cyclohexadiene-1-ol + H2O <-> 2,5-Dichloro-2,5-cyclohexadiene-1,4-diol + H+ + Cl-  (cytosol)
   Genes: sap:Sulac_0449

3. 1,3,4,6-Tetrachloro-1,4-cyclohexadiene chlorohydrolase (rxn20040_c), EC 3.8.1.5
   1,3,4,6-Tetrachloro-1,4-cyclohexadiene + H2O <-> H+ + Cl- + 2,4,5-Trichloro-2,5-cyclohexadiene-1-ol  (cytosol)
   Genes: sap:Sulac_0449

4. beta-hexachlorocyclohexane halidohydrolase (rxn07484_c), EC 3.8.1.5
   beta-BHC + H2O <-> beta-2,3,4,5,6-Pentachlorocyclohexanol + H+ + Cl-  (cytosol)
   Genes: sap:Sulac_0449

5. beta-2,3,4,5,6-Pentachlorocyclohexanol halidohydrolase (rxn07485_c), EC 3.8.1.5
   H2O + beta-2,3,4,5,6-Pentachlorocyclohexanol <-> beta-2,3,5,6-Tetrachloro-1,4-cyclohexanediol + H+ + Cl-  (cytosol)
   Genes: sap:Sulac_0449

6. rxn03706 (rxn03706_c), EC 1.13.11.2
   4-Chlorocatechol + O2 -> 5-Chloro-2-hydroxymuconic semialdehyde + H+  (cytosol)
   Genes: tro:trd_A0934

7. 4-carboxymethylenebut-2-en-4-olide lactonohydrolase (rxn38509_c), EC 3.1.1.45
   trans-4-Carboxymethylenebut-2-en-4-olide + H2O <-> Maleylacetate + H+  (cytosol)
   Genes: eau:DI57_19485

8. 4-Carboxymethylenebut-2-en-4-olide lactonohydrolase (rxn38059_c), EC 3.1.1.45
   4-Carboxymethylenebut-2-en-4-olide + H2O <-> H+ + Maleylacetate  (cytosol)
   Genes: eau:DI57_19485

9. 4-carboxymethylenebut-2-en-4-olide lactonohydrolase (rxn04650_c), EC 3.1.1.45
   2,5-Dichloro-carboxymethylenebut-2-en-4-olide + H2O -> 2,5-Dichloro-4-oxohex-2-enedioate + H+  (cytosol)
   Genes: eau:DI57_19485

10. 2,3,5-trichlorodienelactone lactonohydrolase (rxn15998_c), EC 3.1.1.45
   2,3,5-Trichlorodienelactone + H2O -> 2,3,5-Trichloromaleylacetate + H+  (cytosol)
   Genes: eau:DI57_19485

11. Protoanemonin lactonohydrolase (rxn03800_c), EC 3.1.1.45
   Protoanemonin + H2O <-> cis-Acetylacrylate + H+  (cytosol)
   Genes: eau:DI57_19485

Genes: bve:AK36_4330, sap:Sulac_0449, tro:trd_A0934, eau:DI57_19485